One subsystem of W298_S161.asm1 (Gibbons-Lab/2023_cdiff_venturelli), a genome-scale metabolic model of an organism or community that the file does not name: 10 reactions and 10 genes.
The model file names no subsystems; reactions are grouped by the subsystem or pathway that their identifiers have in BiGG, VMH, KEGG or MetaCyc, so a group may be only a fragment of its pathway.

reaction | equation | compartment | EC | gene rule | PMID
Calcium transport via ABC system | ATP [cytosol] + Calcium [extracellular space] + H2O [cytosol] => ADP [cytosol] + Calcium [cytosol] + H+ [cytosol] + Phosphate [cytosol] | several | 3.6.3.8 | W298_S161_k141_119_397 or W298_S161_k141_29_208 or W298_S161_k141_35_91 or W298_S161_k141_57_221 | -
Cytochrome oxidase bo3 (ubiquinol-8: 4 protons) (periplasm) | 4 H+ [cytosol] + 0.5 O2 [cytosol] + Ubiquinol-8 [cytosol] => H2O [cytosol] + 4 H+ [periplasm] + Ubiquinone-8 [cytosol] | several | - | - | -
Cytochrome c oxidase aa3  2 protons1 electron    periplasm | 2 Ferrocytochrome c C42H53FeN8O6S2 [cytosol] + 2 H+ [cytosol] + 0.5 O2 [cytosol] => 2 Ferricytochrome c C42H52FeN8O6S2 [cytosol] + H2O [cytosol] + 2 H+ [periplasm] | several | - | - | -
L-Lactate dehydrogenase (ubiquinone) | L-Lactate + Ubiquinone-8 => Pyruvate + Ubiquinol-8 | cytosol | 1.1.2.3 | W298_S161_k141_9_51 | -
Thioredoxin reductase (NADPH) | H+ + NADPH + Oxidized thioredoxin => NADP+ + Reduced thioredoxin | cytosol | 1.6.4.5, 1.8.1.9 | W298_S161_k141_119_246 or W298_S161_k141_128_37 or W298_S161_k141_35_36 | -
Nitrate reductase (Ubiquinol-8) | 2 H+ [cytosol] + Nitrate [cytosol] + Ubiquinol-8 [cytosol] => H2O [cytosol] + 2 H+ [extracellular space] + Nitrite [cytosol] + Ubiquinone-8 [cytosol] | several | - | - | -
Nitrite Reductase (NADH) | 5 H+ + 3 NADH + Nitrite => 2 H2O + 3 NAD+ + Ammonium | cytosol | 1.7.1.15, 1.7.1.4 | W298_S161_k141_119_323 or W298_S161_k141_35_105 | -
L-Lactate dehydrogenase (menaquinone) | L-Lactate + Menaquinone 8 => Menaquinol 8 + Pyruvate | cytosol | 1.1.2.3 | W298_S161_k141_9_51 | -
Quinol monooxygenase (menaquinol 8) | Menaquinol 8 + 2 O2 => 2 H+ + Menaquinone 8 + 2 Superoxide anion | cytosol | - | - | -
Tetrathionate Dehydrogenase menaquinone 8  periplasm | Menaquinol 8 [cytosol] + Tetrathionate [periplasm] => 2 H+ [periplasm] + Menaquinone 8 [cytosol] + 2 Thiosulfate [periplasm] | several | - | - | -

Genes: W298_S161_k141_119_397, W298_S161_k141_29_208, W298_S161_k141_35_91, W298_S161_k141_57_221, W298_S161_k141_9_51, W298_S161_k141_119_323, W298_S161_k141_35_105, W298_S161_k141_119_246, W298_S161_k141_128_37, W298_S161_k141_35_36

Subsystem: Oxidative Phosphorylation